# Phenylalanine metabolism - Escherichia coli SMS-3-5 (environmental)
KEGG pathway ecm00360
Organism: Escherichia coli SMS-3-5 (environmental) (Prokaryotes > Bacteria > Enterobacteria > Escherichia)
Derived from the reference map by orthology, which does not show that the pathway is active here.
Class: Metabolism > Amino acid metabolism

[Trans-cinnamate degradation, trans-cinnamate => acetyl-CoA (module M00545, complete in this genome)]
1) trans-Cinnamate => cis-3-(3-Carboxyethenyl)-3,5-cyclohexadiene-1,2-diol. trans-Cinnamate + Oxygen + NADH + H+ <=> cis-3-(3-Carboxyethenyl)-3,5-cyclohexadiene-1,2-diol + NAD+ (R06783, EC 1.14.12.19). Catalysed by 3-phenylpropionate/trans-cinnamate dioxygenase ferredoxin reductase component: hcaD (EcSMS35_2695); 3-phenylpropionate/trans-cinnamate dioxygenase subunit alpha: hcaE (EcSMS35_2691); 3-phenylpropionate/trans-cinnamate dioxygenase subunit beta: hcaF (EcSMS35_2692); 3-phenylpropionate/trans-cinnamate dioxygenase ferredoxin component: hcaC (EcSMS35_2693).
2) cis-3-(3-Carboxyethenyl)-3,5-cyclohexadiene-1,2-diol => trans-2,3-Dihydroxycinnamate. cis-3-(3-Carboxyethenyl)-3,5-cyclohexadiene-1,2-diol + NAD+ <=> trans-2,3-Dihydroxycinnamate + NADH + H+ (R06785, EC 1.3.1.87). Catalysed by 2,3-dihydroxy-2,3-dihydrophenylpropionate dehydrogenase: hcaB (EcSMS35_2694).
3) From the substrate of step 1: trans-Cinnamate => trans-3-Hydroxycinnamate. Reaction R06781. No gene is listed for this step.
4) trans-3-Hydroxycinnamate => trans-2,3-Dihydroxycinnamate. trans-3-Hydroxycinnamate + Oxygen + NADH + H+ <=> trans-2,3-Dihydroxycinnamate + H2O + NAD+ (R06787, EC 1.14.13.127). Catalysed by 3-(3-hydroxy-phenyl)propionate hydroxylase: mhpA (EcSMS35_0378).
5) trans-2,3-Dihydroxycinnamate => 2-Hydroxy-6-ketononatrienedioate. trans-2,3-Dihydroxycinnamate + Oxygen <=> 2-Hydroxy-6-ketononatrienedioate (R06788, EC 1.13.11.16). Catalysed by 2,3-dihydroxyphenylpropionate 1,2-dioxygenase: mhpB (EcSMS35_0379).
6) 2-Hydroxy-6-ketononatrienedioate => 2-Hydroxy-2,4-pentadienoate. 2-Hydroxy-6-ketononatrienedioate + H2O <=> 2-Hydroxy-2,4-pentadienoate + Fumarate (R06789, EC 3.7.1.14). Catalysed by 2-hydroxy-6-oxonona-2,4-dienedioate hydrolase: mhpC (EcSMS35_0380).
7) 2-Hydroxy-2,4-pentadienoate => 4-Hydroxy-2-oxopentanoate. 2-Hydroxy-2,4-pentadienoate + H2O <=> 4-Hydroxy-2-oxopentanoate (R02601, EC 4.2.1.80). Catalysed by 2-keto-4-pentenoate hydratase: mhpD (EcSMS35_0381).
8) 4-Hydroxy-2-oxopentanoate => Acetaldehyde. Acetaldehyde + Pyruvate <=> 4-Hydroxy-2-oxopentanoate (R00750, EC 4.1.3.39). Catalysed by 4-hydroxy 2-oxovalerate aldolase: mhpE (EcSMS35_0383).
9) Acetaldehyde <=> Acetyl-CoA. Acetaldehyde + CoA + NAD+ <=> Acetyl-CoA + NADH + H+ (R00228, EC 1.2.1.10). Catalysed by acetaldehyde dehydrogenase: mhpF (EcSMS35_0382).

[Further reactions]
* 3-(2,3-Dihydroxyphenyl)propanoate => 2-Hydroxy-6-oxonona-2,4-diene-1,9-dioate. 3-(2,3-Dihydroxyphenyl)propanoate + Oxygen <=> 2-Hydroxy-6-oxonona-2,4-diene-1,9-dioate (R04376, EC 1.13.11.16). Catalysed by 2,3-dihydroxyphenylpropionate 1,2-dioxygenase: mhpB.
* 2-Hydroxy-6-oxonona-2,4-diene-1,9-dioate => Succinate + 2-Hydroxy-2,4-pentadienoate. 2-Hydroxy-2,4-pentadienoate + Succinate <=> 2-Hydroxy-6-oxonona-2,4-diene-1,9-dioate + H2O (R02603, EC 3.7.1.14). Catalysed by 2-hydroxy-6-oxonona-2,4-dienedioate hydrolase: mhpC.
* 3-(3-Hydroxyphenyl)propanoic acid => 3-(2,3-Dihydroxyphenyl)propanoate. 3-(3-Hydroxyphenyl)propanoic acid + Oxygen + NADH + H+ <=> 3-(2,3-Dihydroxyphenyl)propanoate + H2O + NAD+ (R06786, EC 1.14.13.127). Catalysed by 3-(3-hydroxy-phenyl)propionate hydroxylase: mhpA.
* Phenylpropanoate => cis-3-(Carboxy-ethyl)-3,5-cyclo-hexadiene-1,2-diol. Phenylpropanoate + Oxygen + NADH + H+ <=> cis-3-(Carboxy-ethyl)-3,5-cyclo-hexadiene-1,2-diol + NAD+ (R06782, EC 1.14.12.19). Catalysed by 3-phenylpropionate/trans-cinnamate dioxygenase ferredoxin reductase component: hcaD; 3-phenylpropionate/trans-cinnamate dioxygenase subunit alpha: hcaE; 3-phenylpropionate/trans-cinnamate dioxygenase subunit beta: hcaF; 3-phenylpropionate/trans-cinnamate dioxygenase ferredoxin component: hcaC.
* cis-3-(Carboxy-ethyl)-3,5-cyclo-hexadiene-1,2-diol => 3-(2,3-Dihydroxyphenyl)propanoate. cis-3-(Carboxy-ethyl)-3,5-cyclo-hexadiene-1,2-diol + NAD+ <=> 3-(2,3-Dihydroxyphenyl)propanoate + NADH + H+ (R06784, EC 1.3.1.87). Catalysed by 2,3-dihydroxy-2,3-dihydrophenylpropionate dehydrogenase: hcaB.
* Phenyllactate <=> Phenylpyruvate. Phenyllactate + NAD+ <=> Phenylpyruvate + NADH + H+ (R01370, EC 1.1.1.237). Catalysed by hydroxycarboxylate dehydrogenase B: EcSMS35_0825.
* Phenylpyruvate <=> L-Phenylalanine. L-Phenylalanine + 2-Oxoglutarate <=> Phenylpyruvate + L-Glutamate (R00694, EC 2.6.1.1, 2.6.1.57, 2.6.1.9). Catalysed by aspartate aminotransferase: aspC (EcSMS35_2192); histidinol-phosphate aminotransferase: hisC (EcSMS35_1039); aromatic-amino-acid transaminase: tyrB (EcSMS35_4515).
* D-Phenylalanine => Phenylpyruvate. D-Phenylalanine + H2O + Quinone <=> Phenylpyruvate + Ammonia + Hydroquinone (R01374, EC 1.4.5.1). Catalysed by D-amino-acid dehydrogenase: dadA (EcSMS35_1960).
* L-Phenylalanine => N-Acetyl-L-phenylalanine. Acetyl-CoA + L-Phenylalanine <=> CoA + N-Acetyl-L-phenylalanine (R00693, EC 2.3.1.53). Catalysed by L-phenylalanine/L-methionine N-acetyltransferase: EcSMS35_3725.
* L-Phenylalanine => 2-Phenylacetamide. L-Phenylalanine + Oxygen <=> 2-Phenylacetamide + CO2 (R00698, EC 1.11.1.21). Catalysed by catalase-peroxidase: katG (EcSMS35_4390).
* Phenyllactate <=> Phenylpyruvate. Phenyllactate + NADP+ <=> Phenylpyruvate + NADPH + H+ (R01371, EC 1.1.1.237). Catalysed by hydroxycarboxylate dehydrogenase B: EcSMS35_0825.

[Modules complete in this genome]
* Trans-cinnamate degradation, trans-cinnamate => acetyl-CoA (M00545)
